One subsystem of SRR9220115.asm1 (Gibbons-Lab/2021_microbiome_course_data), a genome-scale metabolic model of an organism or community that the file does not name: 4 reactions and 1 gene.
The model file names no subsystems; reactions are grouped by the subsystem or pathway that their identifiers have in BiGG, VMH, KEGG or MetaCyc, so a group may be only a fragment of its pathway.

- H2O + Xylan (4 backbone units, 1 glcur side chain) <=> D-Glucuronate + Xylotetraose in the cytosol. Alpha-glucuronidase, de-branching xylan, no gene assigned.
- 3 H2O + Xylotetraose <=> 4 D-Xylose in the cytosol. Exo-xylosidase, encoded by k141_87_17.
- 2 H2O + Xylotriose <=> 3 D-Xylose in the cytosol. Exo-xylosidase, encoded by k141_87_17.
- H2O + Xylobiose <=> 2 D-Xylose in the cytosol. Exo-xylosidase, encoded by k141_87_17.

Subsystem: Xylan Metabolism